Gut microbiome atlas model msp_1356, a genome-scale metabolic model of Anaeromassilibacillus sp. An250 (metagenomic species pangenome msp_1356): subsystems with one or two reactions
The model file names no subsystems; reactions are grouped by the subsystem or pathway that their identifiers have in BiGG, VMH, KEGG or MetaCyc, so a group may be only a fragment of its pathway.

superoxide radicals degradation
1. Superoxide:superoxide oxidoreductase, EC 1.15.1.1
   2 O2- → O2 + H2O2  (cytosol)

Streptomycin biosynthesis
1. ATP:D-glucose 6-phosphotransferase, EC 2.7.1.1, 2.7.1.2
   ATP + D-Glucose → ADP + D-glucose-6-phosphate  (cytosol)
2. dTTP:alpha-D-glucose-1-phosphate thymidylyltransferase, EC 2.7.7.24, 2.7.7.33
   Glucose-1-phosphate + TTP ⇌ PPi + dTDPglucose  (cytosol)

D-Alanine metabolism
1. L-Alanine racemase, EC 5.1.1.1
   L-Alanine ⇌ D-Alanine  (cytosol)
2. D-AlanineD-Alanine ligase (ADP-forming), EC 6.3.2.4
   ATP + 2 D-Alanine → ADP + Phosphate + H+ + Ala-Ala  (cytosol)

Synthesis and degradation of ketone bodies
1. (S)-3-Hydroxy-3-methylglutaryl-CoA acetoacetate-lyase, EC 4.1.3.4
   HMG-CoA ⇌ Acetyl-CoA + Acetoacetate  (cytosol)
2. Succinyl-CoA:3-oxo-acid CoA-transferase, EC 2.8.3.5
   Succinyl-CoA + Acetoacetate ⇌ Succinate + Acetoacetyl-CoA  (cytosol)

Sulfur metabolism
1. 3'-Phospho-5'-adenylyl sulfate 3'(2')-phosphohydrolase, EC 3.1.3.7
   H2O + 3-phosphoadenylylsulfate → Phosphate + H+ + APS  (cytosol)
2. Sulfite:oxygen oxidoreductase, EC 1.8.3.1
   H2O + O2 + Sulfite → H2O2 + Sulfate + H+  (cytosol)

S-methyl-5-thio-alpha-D-ribose 1-phosphate degradation II
1. O-Acetyl-L-homoserine acetate-lyase (adding methanethiol), EC 2.5.1.49, 4.2.99.10
   MTTL + O-Acetyl-L-homoserine → Acetate + L-Methionine + H+  (cytosol)

Phosphonate and phosphinate metabolism
1. Phosphoenolpyruvate 2,3-phosphonomutase, EC 5.4.2.9
   Phosphoenolpyruvate → H+ + 3-Phosphonopyruvate  (cytosol)
2. (2-Aminoethyl)phosphonate:pyruvate aminotransferase, EC 2.6.1.37
   Pyruvate + Ciliatine ⇌ L-Alanine + Phosphonoacetaldehyde  (cytosol)

Ubiquinone and other terpenoid-quinone biosynthesis
1. L-Tyrosine:2-oxoglutarate aminotransferase, EC 2.6.1.1, 2.6.1.1, 2.6.1.9, 2.6.1.5, 2.6.1.57, 2.6.1.9
   2-Oxoglutarate + L-Tyrosine ⇌ L-Glutamate + p-hydroxyphenylpyruvate  (cytosol)

beta-Alanine metabolism
1. beta-Aminopropion aldehyde:NAD+ oxidoreductase, EC 1.2.1.3
   H2O + NAD + 3-Aminopropanal → NADH + 2 H+ + beta-Alanine  (cytosol)

Folate biosynthesis
1. Tetrahydrofolate:L-glutamate gamma-ligase (ADP-forming), EC 6.3.2.17
   ATP + L-Glutamate + Tetrahydrofolate → ADP + Phosphate + H+ + THF-L-glutamate  (cytosol)
2. 7,8-dihydropteroate:L-glutamate ligase (ADP-forming), EC 6.3.2.12, 6.3.2.17
   ATP + L-Glutamate + Dihydropteroate → ADP + Phosphate + H+ + Dihydrofolate  (cytosol)

glycerol degradation V
1. Phosphoenolpyruvate:glycerone phosphotransferase, EC 2.7.1.121
   Phosphoenolpyruvate + Glycerone → Pyruvate + Glycerone-phosphate  (cytosol)

Carbon fixation in photosynthetic organisms
1. D-Fructose 6-phosphate:D-glyceraldehyde-3-phosphate glycolaldehyde, EC 2.2.1.1
   D-fructose-6-phosphate + Glyceraldehyde3-phosphate ⇌ D-Xylulose5-phosphate + D-Erythrose4-phosphate  (cytosol)
2. Sedoheptulose 1,7-bisphosphate D-glyceraldehyde-3-phosphate-lyase, EC 4.1.2.13
   Sedoheptulose 1,7-bisphosphate ⇌ Glycerone-phosphate + D-Erythrose4-phosphate  (cytosol)

Biotin metabolism
1. Biotin:CoA ligase (AMP-forming), EC 6.2.1.11, 6.3.4.9, 6.3.4.10, 6.3.4.11, 6.3.4.15
   PPi + Biotinyl-5-AMP → ATP + H+ + BIOT  (cytosol)
2. Biotinyl-5'-AMP:apo-[carboxylase] ligase (AMP-forming), EC 6.3.4.9, 6.3.4.10, 6.3.4.11, 6.3.4.15
   Biotinyl-5-AMP + Apo-[carboxylase] → AMP + Holo-[carboxylase]  (cytosol)

Fatty acid elongation
1. Acetyl-CoA:acetyl-CoA C-acetyltransferase, EC 2.3.1.9, 2.3.1.16
   CoA + 3-Oxohexanoyl-CoA → Acetyl-CoA + Butyryl-CoA  (cytosol)

Nitrogen metabolism
1. ATP:carbamate phosphotransferase, EC 2.7.2.2
   ADP + Carbamoylphosphate → ATP + H+ + Carbamate  (cytosol)
2. Ammonia:ferredoxin oxidoreductase, EC 1.7.7.1
   8 H+ + Nitrite + 6 Reducedferredoxin → 2 H2O + NH3 + 6 Oxidizedferredoxin  (cytosol)

sedoheptulose bisphosphate bypass
1. ATP:Sedoheptulose 7-phosphate 1-phosphotransferase, EC 2.7.1.11
   ATP + Sedoheptulose7-phosphate → ADP + Sedoheptulose 1,7-bisphosphate  (cytosol)

Benzoate degradation
1. (S)-3-Hydroxybutanoyl-CoA:NADP+ oxidoreductase, EC 1.1.1.157
   NADPH + H+ + Acetoacetyl-CoA → NADP + (S)-3-Hydroxybutyryl-CoA  (cytosol)

L-lysine biosynthesis I
1. L-Aspartate-4-semialdehyde hydro-lyase (adding pyruvate and, EC 4.2.1.52
   Pyruvate + L-Aspartate4-semialdehyde → 2 H2O + H+ + Dihydrodipicolinate  (cytosol)

Cyanoamino acid metabolism
1. amygdalin beta-glucosidase, EC 3.2.1.117
   H2O + (R)-Amygdalin → D-Glucose + (R)-Prunasin  (cytosol)
2. (R)-Prunasin beta-D-glucohydrolase, EC 3.2.1.118
   H2O + (R)-Prunasin → D-Glucose + Mandelonitrile  (cytosol)

glycocholate metabolism (bacteria)
1. 3alpha,7alpha,12alpha-Trihydroxy-5beta-cholanate:NAD+, EC 1.1.1.159
   NADH + H+ + 3alpha,12alpha-Dihydroxy-7-oxo-5beta-cholanate → NAD + Cholate  (cytosol)

Ascorbate and aldarate metabolism
1. D-Glucuronolactone:NAD+ oxidoreductase, EC 1.2.1.3
   2 H2O + NAD + Glucurone → NADH + 3 H+ + D-Glucarate  (cytosol)

Furfural degradation
1. 2-Furoate:CoA ligase (AMP-forming), EC 6.2.1.31
   ATP + CoA + H+ + 2-Furoate → PPi + AMP + 2-Furoyl-CoA  (cytosol)

D-Arginine and D-ornithine metabolism
1. D-threo-2,4-diaminopentanoate:NADP+ oxidoreductase(phosphorylating), EC 1.2.1.12, 1.4.1.12
   H2O + NADP + 2,4-Diaminopentanoate ⇌ NADPH + NH3 + H+ + 2-Amino-4-oxopentanoate  (cytosol)

Steroid biosynthesis
1. S-Adenosyl-L-methionine:zymosterol C-methyltransferase, EC 2.1.1.41
   S-Adenosyl-L-methionine + Zymosterol → S-Adenosyl-homocysteine + H+ + Fecosterol  (cytosol)
2. rxn07312, EC 2.1.1.41
   S-Adenosyl-L-methionine + Cycloartenol → S-Adenosyl-homocysteine + H+ + 24-Methylenecycloartanol  (cytosol)

lactose degradation II
1. 3-Ketolactose galactohydrolase, EC 3.2.1.23
   H2O + 3-Ketolactose → beta-D-Glucose + 3-Keto-beta-D-galactose  (cytosol)

Phenylpropanoid biosynthesis
1. beta-D-Glucosyl-2-coumarinate glucohydrolase, EC 3.2.1.21
   H2O + beta-D-Glucosyl-2-coumarinate → D-Glucose + 2-Coumarinate  (cytosol)

Styrene degradation
1. rxn03798, EC 2.8.3.1
   Acetate + Lactoyl-CoA ⇌ Acetyl-CoA + L-Lactate  (cytosol)

acetyl-CoA fermentation to butanoate II
1. (S)-3-Hydroxybutanoyl-CoA:NADP+ oxidoreductase, EC 1.1.1.157
   NADPH + H+ + Acetoacetyl-CoA → NADP + 3-Hydroxybutanoyl-CoA  (cytosol)

Butirosin and neomycin biosynthesis
1. FMNH2:NAD+ oxidoreductase, EC 1.5.1.29
   NADH + FMN + H+ → NAD + FMNH2  (cytosol)
2. FMNH2:NADP+ oxidoreductase, EC 1.5.1.29
   NADPH + FMN + H+ → NADP + FMNH2  (cytosol)

Limonene and pinene degradation
1. Aldehyde:NAD+ oxidoreductase, EC 1.2.1.3
   H2O + NAD + Perillaldehyde → NADH + 2 H+ + Perillic acid  (cytosol)

Biosynthesis of ansamycins
1. sedoheptulose-7-phosphate:D-glyceraldehyde-3-phosphate, EC 2.2.1.1
   ribose-5-phosphate + Aminofructose 6-phosphate → Sedoheptulose7-phosphate + Iminoerythrose 4-phosphate  (cytosol)

Naphthalene degradation
1. alcohol:NAD+ oxidoreductase, EC 1.1.1.1
   NADH + H+ + 1-Naphthaldehyde → NAD + 1-Naphthalenemethanol  (cytosol)
2. alcohol:NAD+ oxidoreductase, EC 1.1.1.1
   NADH + H+ + 2-Naphthaldehyde → NAD + (2-Naphthyl)methanol  (cytosol)

Metabolism of xenobiotics by cytochrome P450
1. 1,2-Dihydronaphthalene-1,2-diol dehydrogenase, EC 1.3.1.20
   NADP + 1,2-Dihydronaphthalene-1,2-diol → NADPH + H+ + 1,2-Naphthalenediol  (cytosol)

glycine betaine biosynthesis IV (from glycine)
1. S-adenosyl-L-methionine:sarcosine N-methyltransferase, EC 2.1.1.156, 2.1.1.157
   S-Adenosyl-L-methionine + Sarcosine → S-Adenosyl-homocysteine + H+ + Dimethylglycine  (cytosol)

long-chain fatty acid activation
1. fatty-acid--CoA ligase (tetradecanoate), EC 6.2.1.3
   ATP + CoA + H+ + Myristic acid → PPi + AMP + Myristoyl-CoA  (cytosol)

Glycosphingolipid biosynthesis - ganglio series
1. N-Acetyl-D-galactosaminyl-(N-acetylneuraminyl)-D-galactosyl-D-, EC 3.2.1.52
   H2O + GM2 → N-Acetyl-D-chondrosamine + GM3  (cytosol)

Penicillin and cephalosporin biosynthesis
1. Penicillin hydrolase, EC 3.5.2.6
   H2O + Penam → H+ + Penicilloic acid  (cytosol)

UREA CYCLE
1. rxn07456, EC 6.3.5.5
   2 ATP + NH3 + H2CO3 → 2 ADP + Phosphate + H+ + Carbamoylphosphate  (cytosol)

vancomycin resistance I
1. D-Ala-D-Ala dipeptidase, EC 3.4.13.22, 3.4.17.14
   H2O + Ala-Ala ⇌ 2 D-Alanine  (cytosol)

Biosynthesis of unsaturated fatty acids
1. rxn07573, EC 1.1.1.-
   NADPH + H+ + 3-Oxostearoyl-CoA → NADP + 3-Hydroxystearoyl-CoA  (cytosol)

superpathway of branched chain amino acid biosynthesis
1. ketol-acid reductoisomerase (2-Acetolactate), EC 1.1.1.86
   NADPH + H+ + 2-Aceto-2-hydroxybutanoate → NADP + 2,3-Dihydroxy-3-methylvalerate  (cytosol)

spermine and spermidine degradation I
1. Spermidine acetyltransferase, EC 2.3.1.57
   Acetyl-CoA + Spermidine → CoA + H+ + N1-Acetylspermidine  (cytosol)

Flavone and flavonol biosynthesis
1. beta-D-glucuronoside glucuronosohydrolase, EC 3.2.1.31
   H2O + Luteolin 7-O-[beta-D-glucuronosyl-(1->2)-beta-D-glucuronide]-4'-O-beta-D- glucuronide → Glucuronate + Luteolin 7-O-beta-D-diglucuronide  (cytosol)

Drug metabolism - cytochrome P450
1. Monoethylglycinexylidide amidohydrolase, EC 3.1.1.1
   H2O + Monoethylglycinexylidide ⇌ H+ + 2,6-DMA + N-Ethylglycine  (cytosol)

ATP biosynthesis
1. ATP synthase (four protons for one ATP) (periplasm), EC 3.6.3.14, 7.1.2.2
   ADP [cytosol] + Phosphate [cytosol] + 4 H+ [extracellularC] → H2O [cytosol] + ATP [cytosol] + 3 H+ [cytosol]

L-leucine degradation I
1. 4-Methyl-2-oxopentanoate:NAD+ oxidoreductase, EC 1.2.1.25
   ADP + Phosphate + Isovaleryl-CoA → ATP + CoA + Isovaleric acid  (cytosol)